Path2Models BMID000000140285: Butirosin and neomycin biosynthesis
Organism: Salinibacter ruber (strain M8)
1 reaction and 1 gene.
The model assigns no subsystems; reactions are grouped by the KEGG pathway of their KEGG reaction, so a group may be only a fragment of its pathway. Arrows are two-way because the pipeline did not curate directions.

reaction | equation | compartment | EC | gene rule | PMID
ATP:D-glucose 6-phosphotransferase | H(+) + beta-D-glucose 6-phosphate(2-) + ADP <=> ATP + D-glucopyranose | intracellular | 2.7.1.1, 2.7.1.2 | SRM_00963 | -